Cofactor and Prosthetic Group Biosynthesis in Streptococcus intermedius B196
Subsystem of EMBL GEMs Streptococcus intermedius B196, a genome-scale metabolic model of Streptococcus intermedius B196. It holds 59 reactions and 37 genes.
The model file names no subsystems; reactions are grouped by the subsystem or pathway that their identifiers have in BiGG, VMH, KEGG or MetaCyc, so a group may be only a fragment of its pathway.

reaction | equation | compartment | EC | gene rule | PMID
ADCL: 4-aminobenzoate synthase | 4-amino-4-deoxychorismate => 4-Aminobenzoate + H+ + Pyruvate | cytosol | 4.1.3.38 | WP_021002469.1 | -
AMMQLT8: S-adenosylmethione:2-demthylmenaquinole methyltransferase (menaquinone 8) | 2-Demethylmenaquinol 8 + S-Adenosyl-L-methionine => S-Adenosyl-L-homocysteine + H+ + Menaquinol 8 | cytosol | 2.1.1.163 | - | -
BTS3r: Biotin synthase | Dethiobiotin + 2 Sulfur <=> Biotin + Hydrogen sulfide | cytosol | 2.8.1.6 | - | -
DHFR: Dihydrofolate reductase | 7,8-Dihydrofolate + H+ + NADPH <=> NADP+ + 5,6,7,8-Tetrahydrofolate | cytosol | 1.5.1.3 | WP_020998712.1 | -
GTHOr: Glutathione oxidoreductase | Oxidized glutathione + H+ + NADPH <=> 2 Reduced glutathione + NADP+ | cytosol | 1.8.1.7 | WP_021002556.1 or WP_021002742.1 | -
GTPDPK: GTP diphosphokinase | ATP + GTP => AMP + Guanosine 3'-diphosphate 5'-triphosphate + H+ | cytosol | 2.7.6.5 | WP_003072299.1 or WP_021003225.1 | -
GDPTPDP: Guanosine 3'-diphosphate 5'-triphosphate 3'-diphosphatase | Guanosine 3'-diphosphate 5'-triphosphate + H2O => GTP + Diphosphate | cytosol | 3.1.7.2 | - | -
HETZK: Hydroxyethylthiazole kinase | 4-Methyl-5-(2-hydroxyethyl)-thiazole + ATP => 4-Methyl-5-(2-phosphoethyl)-thiazole + ADP + H+ | cytosol | 2.7.1.50 | - | -
TMPPP: Thiamine-phosphate diphosphorylase | 2-Methyl-4-amino-5-hydroxymethylpyrimidine diphosphate + 4-Methyl-5-(2-phosphoethyl)-thiazole + H+ => Diphosphate + Thiamin monophosphate | cytosol | 2.5.1.3 | - | -
TMPK: Thiamine-phosphate kinase | ATP + Thiamin monophosphate => ADP + Thiamine diphosphate | cytosol | 2.7.4.16 | - | -
TDP: Thiamin pyrophosphatase | H2O + Thiamine diphosphate => H+ + Phosphate + Thiamin monophosphate | cytosol | 3.6.1.15 | WP_021002470.1 | -
HMPK1: Hydroxymethylpyrimidine kinase (ATP) | 4-Amino-5-hydroxymethyl-2-methylpyrimidine + ATP => 4-Amino-2-methyl-5-phosphomethylpyrimidine + ADP + H+ | cytosol | 2.7.1.49 | WP_021003172.1 | -
PMPK: Phosphomethylpyrimidine kinase | 4-Amino-2-methyl-5-phosphomethylpyrimidine + ATP => 2-Methyl-4-amino-5-hydroxymethylpyrimidine diphosphate + ADP | cytosol | 2.7.4.7 | WP_021003172.1 | -
2MAHMP: 2-Methyl-4-amino-5-hydroxymethylpyrimidine diphosphatase | 2-Methyl-4-amino-5-hydroxymethylpyrimidine diphosphate + H2O => 4-Amino-2-methyl-5-phosphomethylpyrimidine + H+ + Phosphate | cytosol | - | WP_003073272.1 or WP_021002470.1 | -
IPDDI: Isopentenyl-diphosphate D-isomerase | Isopentenyl diphosphate <=> Dimethylallyl diphosphate | cytosol | 5.3.3.2 | WP_021002390.1 | -
DMATT: Dimethylallyltranstransferase | Dimethylallyl diphosphate + Isopentenyl diphosphate => Geranyl diphosphate + Diphosphate | cytosol | 2.5.1.1 | WP_021002492.1 | -
GRTT: Geranyltranstransferase | Geranyl diphosphate + Isopentenyl diphosphate => Farnesyl diphosphate + Diphosphate | cytosol | 2.5.1.10 | WP_021002492.1 | -
OCTDPS: Octaprenyl pyrophosphate synthase | Farnesyl diphosphate + 5 Isopentenyl diphosphate => All-trans-Octaprenyl diphosphate + 5 Diphosphate | cytosol | 2.5.1.90 | - | -
DHNAOT: 1,4-dihydroxy-2-naphthoate octaprenyltransferase | 1,4-Dihydroxy-2-naphthoate + All-trans-Octaprenyl diphosphate => 2-Demethylmenaquinone 8 + CO2 + H+ + Diphosphate | cytosol | - | - | -
UDCPDPS: Undecaprenyl diphosphate synthase | Farnesyl diphosphate + 8 Isopentenyl diphosphate => 8 Diphosphate + Undecaprenyl diphosphate | cytosol | 2.5.1, 2.5.1.31, 2.5.1. | DQN42_RS08275 | -
LIPOCT: Lipoyl(octanoyl) transferase | H+ + Octanoyl-ACP (n-C8:0ACP) => Acyl carrier protein + Octanoate (protein bound) | cytosol | - | - | -
LIPOS: Lipoate synthase | [4Fe-4S] iron-sulfur cluster + 2 S-Adenosyl-L-methionine + H+ + NAD+ + Octanoate (protein bound) => [2Fe-2S] iron-sulfur cluster + 2 5'-Deoxyadenosine + 2 Fe2+ + Lipoate (protein bound) + 2 L-Methionine + NADH | cytosol | - | - | -
BTS5: Biotin synthase | [2Fe-2S] iron-sulfur cluster + S-Adenosyl-L-methionine + Dethiobiotin => [2Fe-1S] desulfurated iron-sulfur cluster + Biotin + 5'-Deoxyadenosine + H+ + L-Methionine | cytosol | - | - | -
I2FE2SR: ISC [2Fe-2S] regeneration | [2Fe-1S] desulfurated iron-sulfur cluster + IscS with bound sulfur + IscU scaffold protein => 4 H+ + IscS sulfur acceptor protein + IscU with bound [2Fe-2S] cluster | cytosol | - | WP_009568104.1 and WP_020998473.1 | -
ICYSDS: ISC Cysteine desulfuration | L-Cysteine + IscS sulfur acceptor protein => L-Alanine + IscS with bound sulfur | cytosol | - | WP_020998473.1 | -
ALATA_L2: Alanine transaminase | L-Alanine + Pyridoxal 5'-phosphate => Pyridoxamine 5'-phosphate + Pyruvate | cytosol | - | WP_021002722.1 | -
HYPOE: Hypothetical enyme | H2O + Pyridoxamine 5'-phosphate => Phosphate + Pyridoxamine | cytosol | 3.1.3.74 | WP_021002781.1 | -
PYAM5PO: Pyridoxamine 5'-phosphate oxidase | H2O + O2 + Pyridoxamine 5'-phosphate => Hydrogen peroxide + Ammonium + Pyridoxal 5'-phosphate | cytosol | 1.4.3.5 | - | -
ALATA_D2: D-alanine transaminase | D-Alanine + Pyridoxal 5'-phosphate => Pyridoxamine 5'-phosphate + Pyruvate | cytosol | - | WP_021002722.1 | -
PYDXPP: Pyridoxal 5-phosphate phosphatase | H2O + Pyridoxal 5'-phosphate => Phosphate + Pyridoxal | cytosol | 3.1.3.74 | WP_003073272.1 or WP_021002781.1 or WP_021003116.1 or WP_021003166.1 | -
PYDXK: Pyridoxal kinase | ATP + Pyridoxal => ADP + H+ + Pyridoxal 5'-phosphate | cytosol | 2.7.1.35 | - | -
I2FE2SS2: ISC [2Fe-2S] Synthesis II | FADH2 + 2 Fe2+ + 2 IscS with bound sulfur + IscU with bound [2Fe-2S] cluster => FAD + 6 H+ + 2 IscS sulfur acceptor protein + IscU with two bound [2Fe-2S] clusters | cytosol | - | - | -
I4FE4SR: ISC [4Fe-4S] Reduction | FADH2 + 2 H+ + IscU with two bound [2Fe-2S] clusters => FAD + IscU with bound [4Fe-4S] cluster | cytosol | - | WP_009568104.1 | -
I4FE4ST: ISC [4Fe-4S] Transfer | 4 H+ + IscU with bound [4Fe-4S] cluster => [4Fe-4S] iron-sulfur cluster + IscU scaffold protein | cytosol | - | - | -
5DOAN: 5'-deoxyadenosine nuclosidase | 5'-Deoxyadenosine + H2O => 5'-deoxyribose + Adenine | cytosol | - | WP_021002980.1 | -
MOHMT: 3-methyl-2-oxobutanoate hydroxymethyltransferase | 3-Methyl-2-oxobutanoate + H2O + 5,10-Methylenetetrahydrofolate => 2-Dehydropantoate + 5,6,7,8-Tetrahydrofolate | cytosol | 2.1.2.11 | - | -
DPR: 2-dehydropantoate 2-reductase | 2-Dehydropantoate + H+ + NADPH => NADP+ + (R)-Pantoate | cytosol | 1.1.1.169 | WP_021002694.1 | -
PANTS: Pantothenate synthase | Beta-Alanine + ATP + (R)-Pantoate => AMP + H+ + (R)-Pantothenate + Diphosphate | cytosol | 6.3.2.1 | - | -
PNTK: Pantothenate kinase | ATP + (R)-Pantothenate => D-4'-Phosphopantothenate + ADP + H+ | cytosol | 2.7.1.33 | udk or WP_021002770.1 | -
PPNCL2: Phosphopantothenate-cysteine ligase | D-4'-Phosphopantothenate + CTP + L-Cysteine => N-((R)-4-Phosphopantothenoyl)-L-cysteine + CMP + H+ + Diphosphate | cytosol | 6.3.2.5 | WP_020998480.1 or WP_021002587.1 | -
PPCDC: Phosphopantothenoylcysteine decarboxylase | N-((R)-4-Phosphopantothenoyl)-L-cysteine + H+ => CO2 + Pantetheine 4'-phosphate | cytosol | 4.1.1.36 | WP_020998480.1 or WP_021002587.1 | -
PTPATi: Pantetheine-phosphate adenylyltransferase | ATP + H+ + Pantetheine 4'-phosphate => Dephospho-CoA + Diphosphate | cytosol | 2.7.7.3 | coaD | -
DPCOAK: Dephospho-CoA kinase | ATP + Dephospho-CoA => ADP + CoA + H+ | cytosol | 2.7.1.24 | WP_021002677.1 | -
NADDP: NAD diphosphatase | H2O + NAD+ => AMP + 2 H+ + NMN | cytosol | 3.6.1.9 | WP_021002695.1 | -
NMNAT: Nicotinamide-nucleotide adenylyltransferase | ATP + H+ + NMN => NAD+ + Diphosphate | cytosol | 2.7.7.18 | WP_021003137.1 | -
NADK: NAD kinase | ATP + NAD+ => ADP + H+ + NADP+ | cytosol | 2.7.1.23 | DQN42_RS05850 | -
NADN: NAD nucleosidase | H2O + NAD+ => ADPribose + H+ + Nicotinamide | cytosol | 3.5.1.- | - | -
NNAM: Nicotinamidase | H2O + Nicotinamide => Nicotinate + Ammonium | cytosol | 3.5.1.19 | WP_009569301.1 or WP_021003135.1 | -
NADPPPS: NADP phosphatase | H2O + NADP+ => NAD+ + Phosphate | cytosol | 3.1.3.- | - | -
NADS1: NAD synthase (nh3) | ATP + Deamino-NAD+ + Ammonium => AMP + H+ + NAD+ + Diphosphate | cytosol | 6.3.1.5 | WP_021003082.1 or WP_021003358.1 | -
NPHS: Naphthoate synthase | O-Succinylbenzoyl-CoA => CoA + 1,4-Dihydroxy-2-naphthoate | cytosol | 4.1.3.36 | - | -
RBFK: Riboflavin kinase | ATP + Riboflavin => ADP + FMN + H+ | cytosol | 2.7.1.26 | WP_021002577.1 or WP_021002645.1 | -
FMNAT: FMN adenylyltransferase | ATP + FMN + H+ => FAD + Diphosphate | cytosol | 2.7.7.2 | WP_021002577.1 | -
FMNRx: FMN reductase | FMN + H+ + NADH => Reduced FMN + NAD+ | cytosol | 1.5.1.42 | WP_020999091.1 | -
RNMK: Ribosylnicotinamide kinase | ATP + N Ribosylnicotinamide C11H15N2O5 => ADP + H+ + NMN | cytosol | 2.7.1.22 | - | -
4HTHRK: 4-Hydroxy-L-threonine kinase | 4-Hydroxy-L-threonine + ATP => ADP + H+ + O-Phospho-4-hydroxy-L-threonine | cytosol | 2.7.1 | - | -
4HTHRS: 4-Hydroxy-L-threonine synthase | H2O + O-Phospho-4-hydroxy-L-threonine => 4-Hydroxy-L-threonine + Phosphate | cytosol | 4.2.3.1 | WP_021002314.1 | -
PDXPP: Pyridoxine 5-phosphate phosphatase | H2O + Pyridoxine 5'-phosphate => Phosphate + Pyridoxine | cytosol | 3.1.3.74 | WP_021002781.1 or WP_021003166.1 | -
PYDXNK: Pyridoxine kinase | ATP + Pyridoxine => ADP + H+ + Pyridoxine 5'-phosphate | cytosol | 2.7.1.35 | - | -

Genes: WP_003073272.1, WP_021002470.1, WP_021002314.1, WP_021002980.1, WP_021002469.1, WP_021002722.1, WP_020998712.1, WP_021002492.1, WP_021002677.1, WP_021002694.1, WP_021002577.1, WP_020999091.1, WP_021002556.1, WP_021002742.1, WP_003072299.1, WP_021003225.1, WP_021003172.1, WP_021002781.1, WP_009568104.1, WP_020998473.1, WP_021002390.1, WP_021002695.1, DQN42_RS05850, WP_021003082.1, WP_021003358.1, WP_021003137.1, WP_009569301.1, WP_021003135.1, WP_021003166.1, udk, WP_021002770.1, WP_020998480.1, WP_021002587.1, coaD, WP_021003116.1, WP_021002645.1, DQN42_RS08275